Organism: Bos taurus
Category: Metabolite Pathway / Metabolic
Propagated by homology from SMP0021489

Description:
A triglyceride (TG, triacylglycerol, TAG, or triacylglyceride) is an ester derived from glycerol and three fatty acids. Triglycerides are the main constituents of body fat in humans and other animals, as well as vegetable fat. They are also present in the blood to enable the bidirectional transference of adipose fat and blood glucose from the liver, and are a major component of human skin oils. (Wikipedia) De novo biosynthesis of triglycerides is also known as the phosphatidic acid pathway, and it is mainly associated with the liver and adipose tissue. All membrane-localized enzymes are coloured dark green in the image. First, dihydroxyacetone phosphate (or glycerone phosphate) from glycolysis is used by the cytosolic enzyme glycerol-3-phosphate dehydrogenase [NAD(+)] to synthesize sn-glycerol 3-phosphate. Second, the mitochondrial outer membrane enzyme glycerol-3-phosphate acyltransferase esterifies an acyl-group to the sn-1 position of sn-glycerol 3-phosphate to form 1-acyl-sn-glycerol 3-phosphate (lysophosphatidic acid or LPA). The next three steps are localized to the endoplasmic reticulum membrane. The enzyme 1-acyl-sn-glycerol-3-phosphate acyltransferase converts LPA into phosphatidic acid (1,2-diacyl-sn-glycerol 3-phosphate) by esterifying an acyl-group to the sn-2 position of the glycerol backbone. Next, magnesium-dependent phosphatidate phosphatase catalyzes the conversion of phosphatidic acid into diacylglycerol. Last, the enzyme diacylglycerol O-acyltransferase synthesizes triacylglycerol from diacylglycerol and a fatty acyl-CoA.

Reactions among these elements:
1. Dihydroxyacetone phosphate + NADH => Glycerol 3-phosphate + NAD; catalysed by Glycerol-3-phosphate dehydrogenase [NAD(+)], cytoplasmic (GPD1)
2. Palmitoleyl-CoA + Glycerol 3-phosphate => Coenzyme A + LysoPA(16:1(9Z)/0:0); catalysed by Glycerol-3-phosphate acyltransferase (GNPAT), glycerol-3-phosphate acyltransferase
3. LysoPA(16:1(9Z)/0:0) + Arachidonyl-CoA => Coenzyme A + PA(16:1(9Z)/20:4(5Z,8Z,11Z,14Z)); catalysed by 1-Acyl-sn-glycerol-3-phosphate acyltransferase (AGPAT1)
4. PA(16:1(9Z)/20:4(5Z,8Z,11Z,14Z)) + Water => DG(16:1(9Z)/20:4(5Z,8Z,11Z,14Z)/0:0) + Phosphate; catalysed by Phosphatidate phosphatase
5. DG(16:1(9Z)/20:4(5Z,8Z,11Z,14Z)/0:0) + Stearidonoyl-CoA => TG(16:1(9Z)/20:4(5Z,8Z,11Z,14Z)/18:4(6Z,9Z,12Z,15Z)) + Coenzyme A; catalysed by Diacylglycerol O-acyltransferase

Proteins:
Glycerol-3-phosphate dehydrogenase [NAD(+)], cytoplasmic (GPD1, Q5EA88)

Metabolites:
Arachidonyl-CoA; Coenzyme A; DG(16:1(9Z)/20:4(5Z,8Z,11Z,14Z)/0:0); Dihydroxyacetone phosphate; Glycerol 3-phosphate; Hydrogen Ion; LysoPA(16:1(9Z)/0:0); NAD; NADH; PA(16:1(9Z)/20:4(5Z,8Z,11Z,14Z)); Palmitoleyl-CoA; Phosphate; Stearidonoyl-CoA; TG(16:1(9Z)/20:4(5Z,8Z,11Z,14Z)/18:4(6Z,9Z,12Z,15Z)); Water

References:
PMID 16305752, PMID 16276094, PMID 11860120, PMID 19393038, PMID 11827942, PMID 12077321

Pathway: De Novo Triacylglycerol Biosynthesis TG(16:1(9Z)/20:4(5Z,8Z,11Z,14Z)/18:4(6Z,9Z,12Z,15Z)) (SMP0154589, PW156258)